A KEGG organism pathway
Organism: Curtobacterium sp. SGAir0471 (Prokaryotes > Bacteria > Actinomycetota > Curtobacterium)
Projected from a reference pathway through KEGG orthologs, so not all of it need apply to this organism.

## Reactions
- 7-Methyl-3-oxo-6-octenoyl-CoA => 5-Methylhex-4-enoyl-CoA. 7-Methyl-3-oxo-6-octenoyl-CoA + CoA <=> 5-Methylhex-4-enoyl-CoA + Acetyl-CoA (R08091, EC 2.3.1.16). Catalysed by acetyl-CoA acyltransferase: C1N91_07165.
- 5-Methyl-3-oxo-4-hexenoyl-CoA => 3-Methylcrotonyl-CoA. 5-Methyl-3-oxo-4-hexenoyl-CoA + CoA <=> 3-Methylcrotonyl-CoA + Acetyl-CoA (R08095, EC 2.3.1.16). Catalysed by acetyl-CoA acyltransferase: C1N91_07165.

Name of this pathway: Pinene, camphor and geraniol degradation - Curtobacterium sp. SGAir0471
KEGG pathway cug00907
Class: Metabolism > Metabolism of terpenoids and polyketides
